Oscillatoria-nigro-viridis (paromita98/RECONSTRUCTION-OF-GENOME-SCALE-METABOLIC-MODEL): pinoresinol degradation
Organism: an organism or community that the file does not name
5 reactions and 3 genes.

1. 3-oxoadipate:NAD+ oxidoreductase (rxn02141_c0), EC 1.3.1.32
   H+ + NADH + Maleylacetate -> NAD + 3-Oxoadipate  (cytosol)
   Genes: NC_019729_1_153372_151996 or NC_019729_1_3263747_3262245 or NC_019729_1_976264_977718

2. 3-oxoadipate:NADP+ oxidoreductase (rxn02142_c0), EC 1.3.1.32
   H+ + NADPH + Maleylacetate -> NADP + 3-Oxoadipate  (cytosol)
   Genes: NC_019729_1_153372_151996 or NC_019729_1_3263747_3262245 or NC_019729_1_976264_977718

3. vanillin:NAD oxidoreductase (rxn03969_c0), EC 1.2.1.67
   H2O + NAD + Vanillin -> 2 H+ + NADH + Vanillate  (cytosol)

4. Vanillin: NAD oxidoreductase (34dhbald) (rxn12681_c0), EC 1.2.1.67
   H2O + NAD + Protocatechualdehyde <-> H+ + NADH + Protocatechuate  (cytosol)

5. maleylacetate reductase (rxn16086_c0), EC 1.3.1.32
   H+ + NADH + 5-Methylmaleylacetate -> NAD + 2-Methyl-3-oxoadipate  (cytosol)
   Genes: NC_019729_1_153372_151996 or NC_019729_1_3263747_3262245 or NC_019729_1_976264_977718